One subsystem of AUG15_reduced_model_CF_WT_P4_Bio141 (LewisLabUCSD/iCHO3K), a genome-scale metabolic model of an organism or community that the file does not name: 15 reactions and 19 genes.

- h2o + o2 + s-sulfanylglutathione -> H+ + reduced glutathione + sulfurous acid in the mitochondrion. persulfide dioxygenase, encoded by Ethe1.
- 2 reduced glutathione + 3 hydrogen peroxide -> 4 h2o + o2 + oxidized glutathione in the mitochondrion. glutathione peroxidase and catalase, mitochondria, encoded by Gpx4.
- NAD+ + 2 reduced glutathione <-> H+ + NADH + oxidized glutathione in the mitochondrion. glutathione:NAD+ oxidoreductase Glutamate metabolism EC:1.8.1.7, encoded by Gsr.
- 2 reduced glutathione + hydrogen peroxide -> 2 h2o + oxidized glutathione in the mitochondrion. glutathione peroxidase, mitochondria (EC 1.11.1.9), encoded by Gpx4 or Prdx3 or Gpx1.
- hydrogen peroxide + 2 reduced glutathione -> 2 h2o + oxidized glutathione in the extracellular space. glutathione peroxidase (e) (EC 1.11.1.9), encoded by Gpx3 or Gpx6 or Gpx7 or Gpx2 or Gpx1.
- h2o + reduced glutathione <-> cys gly c5h10n2o3s + l-glutamate(1-) in the extracellular space. gamma-glutamyltranspeptidase Glutathione metabolism EC:3.4.11.4, encoded by (Ggt5 or Ggt1 or Ggt1 or Ggt7 or Ggt6) or ((Ggt5 or Ggt1 or Ggt1 or Ggt7 or Ggt6) and Ggt1).
- h2o + cys gly c5h10n2o3s -> l-cysteine + glycine in the extracellular space. alanyl aminopeptidase (cys-gly) (e) (EC 3.4.11.1, 3.4.11.2, 3.4.11.23), encoded by Anpep.
- h2o + cys gly c5h10n2o3s -> glycine + l-cysteine in the cytosol. alanyl aminopeptidase (cys-gly) (EC 3.4.11.1, 3.4.11.2, 3.4.11.23), encoded by Anpep.
- atp c10h12n5o13p3 + l-glutamate(1-) + l-cysteine -> H+ + phosphate + adp c10h12n5o10p2 + gamma-l-glutamyl-l-cysteine in the cytosol. Gamma-glutamylcysteine synthetase (EC 6.3.2.2), encoded by Gclc and Gclm.
- atp c10h12n5o13p3 + glycine + gamma-l-glutamyl-l-cysteine -> H+ + reduced glutathione + phosphate + adp c10h12n5o10p2 in the cytosol. glutathione synthetase (EC 6.3.2.3), encoded by Gss.
- hydrogen peroxide + 2 reduced glutathione -> 2 h2o + oxidized glutathione in the cytosol. glutathione peroxidase, encoded by Gpx2 or Gpx1 or Gpx4 or Gpx7.
- NAD+ + 2 reduced glutathione <-> H+ + NADH + oxidized glutathione in the cytosol. glutathione:NAD+ oxidoreductase Glutamate metabolism EC:1.8.1.7, encoded by Gsr.
- 3 hydrogen peroxide + 2 reduced glutathione -> 4 h2o + o2 + oxidized glutathione in the cytosol. glutathione peroxidase and catalase, encoded by Gpx2 or Gpx1 or Gpx4 or Gpx7 or Cat.
- h2o + reduced glutathione -> l-glutamate(1-) + cys gly c5h10n2o3s in the cytosol. gamma-glutamyltranspeptidase Glutathione metabolism EC:3.4.11.4, encoded by (Ggt5 or Ggt1 or Ggt1 or Ggt7 or Ggt6) or ((Ggt5 or Ggt1 or Ggt1 or Ggt7 or Ggt6) and Ggt1).
- gamma-l-glutamyl-l-cysteine -> l-cysteine + 5-oxoproline in the cytosol. (5-L-Glutamyl)-L-amino-acid 5-glutamyltransferase (cyclizing) (EC 2.3.2.4), encoded by Ggct.

Genes: Ethe1, Anpep, Gclc, Gclm, Gpx2, Gpx1, Gpx4, Gpx7, Cat, Gpx3, Gpx6, Prdx3, Gss, Gsr, Ggt5, Ggt1, Ggt7, Ggt6, Ggct

Subsystem: GLUTATHIONE METABOLISM